Geraniol degradation in Escherichia coli KTE221
Subsystem of AGORA2 Escherichia coli KTE221, a genome-scale metabolic model of Escherichia coli KTE221, version 2.01. It holds 4 reactions and 9 genes.

1. geranyl-diphosphate diphosphate-lyase [(3R)-linalool-forming]
   Geranyl diphosphate + H2O <-> (3R)-Linalool + Diphosphate  (cytosol)
   Genes: A17G_RS12465 or WP_000424181.1

2. geranial:NAD+ oxidoreductase
   H2O + NAD+ + trans-Citral <-> Geranic acid + 2 H+ + NADH  (cytosol)
   Genes: A17G_RS21145 or WP_000799956.1 or WP_001289162.1

3. 3-hydroxy-5-methylhex-4-enoyl-CoA:NAD+ oxidoreductase
   3-Hydroxy-5-methylhex-4-enoyl-CoA + NAD+ <-> 5-Methyl-3-oxo-4-hexenoyl-CoA + H+ + NADH  (cytosol)
   Genes: A17G_RS19025 or A17G_RS04815

4. 3-hydroxy-3-(4-methylpent-3-en-1-yl)glutaryl-CoA acetate-lyase
   3-Hydroxy-3-(4-methylpent-3-en-1-yl)glutaryl-CoA <-> 7-Methyl-3-oxo-6-octenoyl-CoA + Acetate  (cytosol)
   Genes: A17G_RS00225 or WP_000224714.1

Genes: A17G_RS12465, WP_000424181.1, A17G_RS21145, WP_000799956.1, WP_001289162.1, A17G_RS19025, A17G_RS04815, A17G_RS00225, WP_000224714.1